Organism: Mus musculus
Category: Metabolic

Steps
1. NADH + Dihydroxyacetone phosphate + Hydrogen Ion => NAD + Glycerol 3-phosphate; catalysed by Glycerol-3-phosphate dehydrogenase [NAD(+)], cytoplasmic (Gpd1)
2. Isodocosanoyl-CoA + Glycerol 3-phosphate => Coenzyme A + LPA(i-22:0/0:0); catalysed by Glycerol-3-phosphate acyltransferase 1, mitochondrial (Gpam)
3. Transport: LPA(i-22:0/0:0) [Mitochondrial Outer Membrane] => LPA(i-22:0/0:0) [Endoplasmic Reticulum Membrane]
4. Stearoyl-CoA + LPA(i-22:0/0:0) => Coenzyme A + PA(i-22:0/18:0); catalysed by 1-acyl-sn-glycerol-3-phosphate acyltransferase beta (Agpat2)
5. Water + PA(i-22:0/18:0) => DG(i-22:0/18:0/0:0) + Phosphate; catalysed by Phosphatidate phosphatase LPIN1 (Lpin1)
6. Anteisoheptadecanoyl-CoA + DG(i-22:0/18:0/0:0) => Coenzyme A + TG(i-22:0/18:0/a-17:0); catalysed by Diacylglycerol O-acyltransferase 1 (Dgat1)

Linked pathways
Glycolysis via Dihydroxyacetone phosphate

Proteins
Diacylglycerol O-acyltransferase 1 (Dgat1, Q9Z2A7); Glycerol-3-phosphate acyltransferase 1, mitochondrial (Gpam, Q61586); Phosphatidate phosphatase LPIN1 (Lpin1, Q91ZP3); 1-acyl-sn-glycerol-3-phosphate acyltransferase beta (Agpat2, Q8K3K7); Glycerol-3-phosphate dehydrogenase [NAD(+)], cytoplasmic (Gpd1, P13707)

Metabolites
Anteisoheptadecanoyl-CoA; Coenzyme A; DG(i-22:0/18:0/0:0); Dihydroxyacetone phosphate; Glycerol 3-phosphate; Hydrogen Ion; Isodocosanoyl-CoA; LPA(i-22:0/0:0); NAD; NADH; PA(i-22:0/18:0); Phosphate; Stearoyl-CoA; TG(i-22:0/18:0/a-17:0); Water

Description
A triglyceride (TG, triacylglycerol, TAG, or triacylglyceride) is an ester derived from glycerol and three fatty acids. Triglycerides are the main constituents of body fat in humans and other animals, as well as vegetable fat. They are also present in the blood to enable the bidirectional transference of adipose fat and blood glucose from the liver, and are a major component of human skin oils (Wikipedia). De novo biosynthesis of triglycerides is also known as the phosphatidic acid pathway, and it is mainly associated with the liver and adipose tissue. All membrane-localized enzymes are coloured dark green in the image. First, dihydroxyacetone phosphate (or glycerone phosphate) from glycolysis is used by the cytosolic enzyme glycerol-3-phosphate dehydrogenase [NAD(+)] to synthesize sn-glycerol 3-phosphate. Second, the mitochondrial outer membrane enzyme glycerol-3-phosphate acyltransferase esterifies an acyl-group to the sn-1 position of sn-glycerol 3-phosphate to form 1-acyl-sn-glycerol 3-phosphate (lysophosphatidic acid or LPA). The next three steps are localized to the endoplasmic reticulum membrane. The enzyme 1-acyl-sn-glycerol-3-phosphate acyltransferase converts LPA into phosphatidic acid (1,2-diacyl-sn-glycerol 3-phosphate) by esterifying an acyl-group to the sn-2 position of the glycerol backbone. Next, magnesium-dependent phosphatidate phosphatase catalyzes the conversion of phosphatidic acid into diacylglycerol. Last, the enzyme diacylglycerol O-acyltransferase synthesizes triacylglycerol from diacylglycerol and a fatty acyl-CoA.

Pathway: De Novo Triacylglycerol Biosynthesis TG(i-22:0/18:0/a-17:0) (SMP0104278, PW105318)